Biosynthesis of secondary metabolites - Lolium perenne (perennial ryegrass) (part 6 of 6)
KEGG pathway lper01110
Organism: Lolium perenne (perennial ryegrass) (Eukaryotes > Plants > Monocots > Grass family)
Projected from a reference pathway through KEGG orthologs, so not all of it need apply to this organism.

[Further reactions]
* AMP <=> ADP. ATP + AMP <=> 2 ADP (R00127, EC 2.7.4.3). Catalysed by adenylate kinase: 127297209, 127299546, 127300982, 127313028, 127314211, 127314342, 127337228; adenylate kinase: 127298933, 127298938.
* AMP <=> IMP. AMP + H2O <=> IMP + Ammonia (R00181, EC 3.5.4.6). Catalysed by AMP deaminase: 127311562, 127331359.
* IMP <=> 1-(5'-Phosphoribosyl)-5-formamido-4-imidazolecarboxamide. IMP + H2O <=> 1-(5'-Phosphoribosyl)-5-formamido-4-imidazolecarboxamide (R01127, EC 3.5.4.10). Catalysed by phosphoribosylaminoimidazolecarboxamide formyltransferase / IMP cyclohydrolase: 127314571.
* IMP <=> Xanthosine 5'-phosphate. IMP + NAD+ + H2O <=> Xanthosine 5'-phosphate + NADH + H+ (R01130, EC 1.1.1.205). Catalysed by IMP dehydrogenase: 127292581.
* Xanthosine 5'-phosphate <=> Xanthine. Xanthosine 5'-phosphate + Diphosphate <=> Xanthine + 5-Phospho-alpha-D-ribose 1-diphosphate (R02142, EC 2.4.2.8). Catalysed by hypoxanthine phosphoribosyltransferase: 127295053.
* Xanthosine 5'-phosphate <=> Xanthosine. Xanthosine 5'-phosphate + H2O <=> Xanthosine + Orthophosphate (R02719, EC 3.1.3.5). Catalysed by 5'/3'-nucleotidase: 127322050, 127343559.
* L-Asparagine <=> L-Aspartate. L-Asparagine + H2O <=> L-Aspartate + Ammonia (R00485, EC 3.5.1.1). Catalysed by L-asparaginase / beta-aspartyl-peptidase: 127308345, 127336882, 139832099, 139832347.
* Sulfate <=> Adenylyl sulfate. ATP + Sulfate <=> Diphosphate + Adenylyl sulfate (R00529, EC 2.7.7.4). Catalysed by 3'-phosphoadenosine 5'-phosphosulfate synthase: 127292915, 127330952.
* L-Asparagine <=> L-Aspartate. ATP + L-Aspartate + L-Glutamine + H2O <=> AMP + Diphosphate + L-Asparagine + L-Glutamate (R00578, EC 6.3.5.4). Catalysed by asparagine synthase (glutamine-hydrolysing): 127295836, 127295837, 127300171, 127300689.
* N-Acetylornithine <=> L-Ornithine. N-Acetylornithine + H2O <=> Acetate + L-Ornithine (R00669, EC 3.5.1.14, 3.5.1.16). Catalysed by acetylornithine deacetylase: 127306611; aminoacylase: 127316802, 127317768.
* (S)-Lactate <=> Pyruvate. (S)-Lactate + NAD+ <=> Pyruvate + NADH + H+ (R00703, EC 1.1.1.27). Catalysed by L-lactate dehydrogenase: 127317694, 127327204.
* Ethanol <=> Acetaldehyde. Ethanol + NADP+ <=> Acetaldehyde + NADPH + H+ (R00746, EC 1.1.1.2). Catalysed by alcohol dehydrogenase (NADP+): 127294820, 127319396, 127322075, 127322083, 127322087, 127322111, 127322117, 127322148, 127344459, 127344460, 127344461.
* Ethanol <=> Acetaldehyde. Ethanol + NAD+ <=> Acetaldehyde + NADH + H+ (R00754, EC 1.1.1.1). Catalysed by alcohol dehydrogenase: 127306969, 127345651; S-(hydroxymethyl)glutathione dehydrogenase / alcohol dehydrogenase: 127297044, 127297048, 127305373, 127332601, 127332602; alcohol dehydrogenase class-P: 127306969, 127345651, 127294100, 127294101, 127294103, 127294104, 127294105, 127326240, 127331230, 127331235.
* 5-Phosphoribosylamine <=> 5-Phospho-alpha-D-ribose 1-diphosphate. 5-Phosphoribosylamine + Diphosphate + L-Glutamate <=> L-Glutamine + 5-Phospho-alpha-D-ribose 1-diphosphate + H2O (R01072, EC 2.4.2.14). Catalysed by amidophosphoribosyltransferase: 127323996, 127344205.
* L-Leucine <=> 4-Methyl-2-oxopentanoate. L-Leucine + 2-Oxoglutarate <=> 4-Methyl-2-oxopentanoate + L-Glutamate (R01090, EC 2.6.1.42). Catalysed by branched-chain amino acid aminotransferase: 127296318, 127299051, 127308473, 127321801, 127335970.
* Butanoyl-CoA <=> Crotonoyl-CoA. Butanoyl-CoA + FAD <=> FADH2 + Crotonoyl-CoA (R01175, EC 1.3.3.6, 1.3.8.7). Catalysed by acyl-CoA oxidase: 127292701, 127292707, 127295278, 127311716, 127313681, 127313684; acyl-CoA dehydrogenase: 127331530.
* L-Asparagine <=> 3-Cyano-L-alanine. L-Asparagine <=> 3-Cyano-L-alanine + H2O (R01267, EC 3.5.5.4, 4.2.1.65). Catalysed by beta-cyano-L-alanine hydratase/nitrilase: 127306985, 127306986.
* alpha-D-Glucose <=> beta-D-Glucose (R01602, EC 5.1.3.3). Catalysed by aldose 1-epimerase: 127293366, 127306183, 127326175, 127332305, 127335101, 127335102, 127335103, 127335104, 127335105, 127335106, 127335107.
* beta-D-Glucose <=> beta-D-Glucose 6-phosphate. ATP + beta-D-Glucose <=> ADP + beta-D-Glucose 6-phosphate (R01600, EC 2.7.1.1). Catalysed by hexokinase: 127295296, 127299167, 127308758, 127325964, 127326633, 127330934, 127341524, 127343638, 127343804, 127345678, 139829740.
* alpha-D-Glucose <=> alpha-D-Glucose 6-phosphate. ATP + alpha-D-Glucose <=> ADP + alpha-D-Glucose 6-phosphate (R01786, EC 2.7.1.1). Catalysed by hexokinase: 127295296, 127299167, 127308758, 127325964, 127326633, 127330934, 127341524, 127343638, 127343804, 127345678, 139829740.
* (S)-3-Hydroxybutanoyl-CoA <=> Acetoacetyl-CoA. (S)-3-Hydroxybutanoyl-CoA + NAD+ <=> Acetoacetyl-CoA + NADH + H+ (R01975, EC 1.1.1.35). Catalysed by enoyl-CoA hydratase/3-hydroxyacyl-CoA dehydrogenase: 127295720, 127317334, 127327153, 127349247.
* 2-Hexaprenyl-3-methyl-5-hydroxy-6-methoxy-1,4-benzoquinone <=> Ubiquinone-6. 2-Hexaprenyl-3-methyl-5-hydroxy-6-methoxy-1,4-benzoquinone + S-Adenosyl-L-methionine <=> Ubiquinone-6 + S-Adenosyl-L-homocysteine (R02175, EC 2.1.1.64). Catalysed by polyprenyldihydroxybenzoate methyltransferase / 3-demethylubiquinol 3-O-methyltransferase: 127311244, 127311806.
* N-Acetylornithine <=> N-Acetyl-L-glutamate 5-semialdehyde. N-Acetylornithine + 2-Oxoglutarate <=> N-Acetyl-L-glutamate 5-semialdehyde + L-Glutamate (R02283, EC 2.6.1.11). Catalysed by acetylornithine aminotransferase: 127345261, 127345271.
* Cinnamaldehyde <=> Cinnamoyl-CoA. Cinnamaldehyde + CoA + NADP+ <=> Cinnamoyl-CoA + NADPH + H+ (R02506, EC 1.2.1.44). Catalysed by cinnamoyl-CoA reductase: 127292246, 127292247, 127292248, 127300317, 127301016, 127301553, 127301633, 127305413, 127305414, 127305417, 127305418, 127308093, 127309844, 127319112, 127326300, 127329868, 127342660, 139829874.
* (+)-Neomenthol <=> (-)-Menthone. (+)-Neomenthol + NADP+ <=> (-)-Menthone + NADPH + H+ (R02548, EC 1.1.1.208). Catalysed by (+)-neomenthol dehydrogenase: 127307983, 127308210, 127316500, 127330595, 127331452, 127331453, 127333162, 127335718, 127335720, 127335721, 127335722.
* Prunasin <=> Mandelonitrile. Prunasin + H2O <=> Mandelonitrile + D-Glucose (R02558, EC 3.2.1.21). Catalysed by beta-glucosidase: 127296516, 127298307, 127302380, 127302383, 127302612, 127312261, 127316848, 127317107, 127317197, 127318726, 127335238, 127335239, 127335243, 127342326, 127344286, 127344847, 127344848, 127345029, 127345030, 127345031, 127345511, 127345513, 127345514, 127347343, 139829714; beta-glucosidase: 127292836, 127292839, 127292840, 127292842, 127292844, 127292845, 127306368, 127306370, 127314089, 127322773, 127342296, 127344545; beta-glucosidase: 127293254, 127293258, 127293314, 127311509, 127331824, 127335541, 127335542, 127335577, 127335579, 127335580, 127335585, 127335586, 127340828, 127348490, 139829854.
* Long-chain acyl-CoA <=> Long-chain fatty acid. Long-chain acyl-CoA + H2O <=> Long-chain fatty acid + CoA (R09450, EC 3.1.2.2). Catalysed by acyl-coenzyme A thioesterase 1/2/4: 127335979.
* Long-chain acyl-CoA <=> Wax ester (R09474, EC 2.3.1.20). Catalysed by diacylglycerol/phytol O-acyltransferase: 127302357, 127327029.
* Long-chain acyl-CoA <=> Long-chain alcohol. Long-chain acyl-CoA + 2 NADPH + 2 H+ <=> Long-chain alcohol + 2 NADP+ + CoA (R10104, EC 1.2.1.84). Catalysed by alcohol-forming fatty acyl-CoA reductase: 127296873, 127302944, 127302947, 127303053, 127315978, 127323789, 127343432, 127343433, 127346108.
* Long-chain alcohol <=> Wax ester. Long-chain acyl-CoA + Long-chain alcohol <=> CoA + Wax ester (R13459, EC 2.3.1.75). Catalysed by long-chain-alcohol O-fatty-acyltransferase: 127291969, 127321849.
* Tropine <=> Tropinone. Tropine + NADP+ <=> Tropinone + NADPH + H+ (R02832, EC 1.1.1.206). Catalysed by tropinone reductase I: 127294528, 127296042, 127296043, 127296045, 127296046, 127296048, 127312059, 127326719, 127326746, 127338836, 127338837, 127338838, 127345515, 127348746, 127348786, 139831898, 139831899.
* Prunasin <=> Amygdalin. Prunasin + D-Glucose <=> Amygdalin + H2O (R02985, EC 3.2.1.21). Catalysed by beta-glucosidase: 127296516, 127298307, 127302380, 127302383, 127302612, 127312261, 127316848, 127317107, 127317197, 127318726, 127335238, 127335239, 127335243, 127342326, 127344286, 127344847, 127344848, 127345029, 127345030, 127345031, 127345511, 127345513, 127345514, 127347343, 139829714; beta-glucosidase: 127292836, 127292839, 127292840, 127292842, 127292844, 127292845, 127306368, 127306370, 127314089, 127322773, 127342296, 127344545; beta-glucosidase: 127293254, 127293258, 127293314, 127311509, 127331824, 127335541, 127335542, 127335577, 127335579, 127335580, 127335585, 127335586, 127340828, 127348490, 139829854.
* (S)-3-Hydroxybutanoyl-CoA <=> Crotonoyl-CoA. (S)-3-Hydroxybutanoyl-CoA <=> Crotonoyl-CoA + H2O (R03026, EC 4.2.1.17). Catalysed by enoyl-CoA hydratase: 127295574, 127295577; enoyl-CoA hydratase/3-hydroxyacyl-CoA dehydrogenase: 127295720, 127317334, 127327153, 127349247.
* (S)-2-Methylbutanoyl-CoA <=> 2-Methylbut-2-enoyl-CoA. (S)-2-Methylbutanoyl-CoA + Acceptor <=> 2-Methylbut-2-enoyl-CoA + Reduced acceptor (R03172, EC 1.3.8.7). Catalysed by acyl-CoA dehydrogenase: 127331530.
* Links (S)-2-Methylbutanoyl-CoA and CoA. (S)-2-Methylbutanoyl-CoA + Enzyme N6-(dihydrolipoyl)lysine <=> CoA + [Dihydrolipoyllysine-residue (2-methylpropanoyl)transferase] S-(2-methylbutanoyl)dihydrolipoyllysine (R03174, EC 2.3.1.168). Catalysed by 2-oxoisovalerate dehydrogenase E2 component (dihydrolipoyl transacylase): 127293461.
* Lathosterol <=> 5alpha-Cholest-8-en-3beta-ol (R03353, EC 5.3.3.5). Catalysed by cholestenol Delta-isomerase: 127311430, 127331353, 127341441.
* (3Z)-Phytochromobilin <=> Biliverdin. (3Z)-Phytochromobilin + 2 Oxidized ferredoxin <=> Biliverdin + 2 Reduced ferredoxin (R03678, EC 1.3.7.4). Catalysed by phytochromobilin:ferredoxin oxidoreductase: 127345746.
* 5-Phosphoribosylamine <=> 5'-Phosphoribosylglycinamide. ATP + 5-Phosphoribosylamine + Glycine <=> ADP + Orthophosphate + 5'-Phosphoribosylglycinamide (R04144, EC 6.3.4.13). Catalysed by phosphoribosylamine---glycine ligase: 127294039, 127341838.
* 5'-Phosphoribosylglycinamide <=> 5'-Phosphoribosyl-N-formylglycinamide. 10-Formyltetrahydrofolate + 5'-Phosphoribosylglycinamide <=> Tetrahydrofolate + 5'-Phosphoribosyl-N-formylglycinamide (R04325, EC 2.1.2.2). Catalysed by phosphoribosylglycinamide formyltransferase: 127291805, 127291808, 127316909.
* 5'-Phosphoribosyl-N-formylglycinamide <=> 2-(Formamido)-N1-(5'-phosphoribosyl)acetamidine. ATP + 5'-Phosphoribosyl-N-formylglycinamide + L-Glutamine + H2O <=> ADP + Orthophosphate + 2-(Formamido)-N1-(5'-phosphoribosyl)acetamidine + L-Glutamate (R04463, EC 6.3.5.3). Catalysed by phosphoribosylformylglycinamidine synthase: 127292533, 127300267, 127321254.
* 2-(Formamido)-N1-(5'-phosphoribosyl)acetamidine <=> Aminoimidazole ribotide. ATP + 2-(Formamido)-N1-(5'-phosphoribosyl)acetamidine <=> ADP + Orthophosphate + Aminoimidazole ribotide (R04208, EC 6.3.3.1). Catalysed by phosphoribosylformylglycinamidine cyclo-ligase: 127291992, 127305627.
* 1-(5-Phospho-D-ribosyl)-5-amino-4-imidazolecarboxylate <=> Aminoimidazole ribotide. 1-(5-Phospho-D-ribosyl)-5-amino-4-imidazolecarboxylate <=> Aminoimidazole ribotide + CO2 (R04209, EC 4.1.1.21). Catalysed by phosphoribosylaminoimidazole carboxylase: 127341823.
* 1-(5-Phospho-D-ribosyl)-5-amino-4-imidazolecarboxylate <=> 1-(5'-Phosphoribosyl)-5-amino-4-(N-succinocarboxamide)-imidazole. ATP + 1-(5-Phospho-D-ribosyl)-5-amino-4-imidazolecarboxylate + L-Aspartate <=> ADP + Orthophosphate + 1-(5'-Phosphoribosyl)-5-amino-4-(N-succinocarboxamide)-imidazole (R04591, EC 6.3.2.6). Catalysed by phosphoribosylaminoimidazole-succinocarboxamide synthase: 127301918.
* 1-(5'-Phosphoribosyl)-5-amino-4-(N-succinocarboxamide)-imidazole <=> 1-(5'-Phosphoribosyl)-5-amino-4-imidazolecarboxamide. 1-(5'-Phosphoribosyl)-5-amino-4-(N-succinocarboxamide)-imidazole <=> Fumarate + 1-(5'-Phosphoribosyl)-5-amino-4-imidazolecarboxamide (R04559, EC 4.3.2.2). Catalysed by adenylosuccinate lyase: 127295553.
* 1-(5'-Phosphoribosyl)-5-amino-4-imidazolecarboxamide <=> 1-(5'-Phosphoribosyl)-5-formamido-4-imidazolecarboxamide. 10-Formyltetrahydrofolate + 1-(5'-Phosphoribosyl)-5-amino-4-imidazolecarboxamide <=> Tetrahydrofolate + 1-(5'-Phosphoribosyl)-5-formamido-4-imidazolecarboxamide (R04560, EC 2.1.2.3). Catalysed by phosphoribosylaminoimidazolecarboxamide formyltransferase / IMP cyclohydrolase: 127314571.
* (2S,3S)-3-Hydroxy-2-methylbutanoyl-CoA <=> 2-Methylbut-2-enoyl-CoA. (2S,3S)-3-Hydroxy-2-methylbutanoyl-CoA <=> 2-Methylbut-2-enoyl-CoA + H2O (R04204, EC 4.2.1.17). Catalysed by enoyl-CoA hydratase: 127295574, 127295577.
* Divinyl chlorophyllide a <=> Chlorophyllide. Divinyl chlorophyllide a + NADPH + H+ <=> Chlorophyllide + NADP+ (R06272, EC 1.3.1.75). Catalysed by divinyl chlorophyllide a 8-vinyl-reductase: 127332113.
* Chlorophyllide <=> Protochlorophyllide. Chlorophyllide + NADP+ <=> Protochlorophyllide + NADPH + H+ (R03845, EC 1.3.1.33). Catalysed by protochlorophyllide reductase: 127302547, 127337122.
* Protochlorophyllide <=> Divinylprotochlorophyllide. Divinylprotochlorophyllide + NADPH + H+ <=> Protochlorophyllide + NADP+ (R06896, EC 1.3.1.75). Catalysed by divinyl chlorophyllide a 8-vinyl-reductase: 127332113.
* Chlorophyllide <=> Chlorophyll a. Chlorophyll a + H2O <=> Chlorophyllide + Phytol (R05618, EC 3.1.1.14). Catalysed by chlorophyllase: 127331196, 127336901, 139829682.
* Chlorophyll a <=> Pheophytin a. Chlorophyll a + 2 H+ <=> Pheophytin a + Magnesium cation (R08584, EC 4.99.1.10). Catalysed by magnesium dechelatase: 127302582, 127345910.
* Chlorophyllide <=> Chlorophyll a. Chlorophyllide + Phytyl diphosphate <=> Chlorophyll a + Diphosphate (R06284, EC 2.5.1.62). Catalysed by chlorophyll/bacteriochlorophyll a synthase: 127311589.
* Chlorophyllide <=> 7(1)-Hydroxychlorophyllide a. Chlorophyllide + Oxygen + NADPH + H+ <=> 7(1)-Hydroxychlorophyllide a + H2O + NADP+ (R08203, EC 1.14.13.122). Catalysed by chlorophyllide a oxygenase: 127345967.
* 7(1)-Hydroxychlorophyllide a <=> Chlorophyllide b. 7(1)-Hydroxychlorophyllide a + Oxygen + NADPH + H+ <=> Chlorophyllide b + 2 H2O + NADP+ (R08204, EC 1.14.13.122). Catalysed by chlorophyllide a oxygenase: 127345967.
* Chlorophyllide b <=> Chlorophyll b. Chlorophyllide b + Phytyl diphosphate <=> Chlorophyll b + Diphosphate (R09067, EC 2.5.1.62). Catalysed by chlorophyll/bacteriochlorophyll a synthase: 127311589.
* Chlorophyll b <=> 7(1)-Hydroxychlorophyll a. 7(1)-Hydroxychlorophyll a + NAD+ <=> Chlorophyll b + NADH + H+ (R09069, EC 1.1.1.294). Catalysed by chlorophyll(ide) b reductase: 127293615, 127341978.
* 7(1)-Hydroxychlorophyll a <=> Chlorophyll a. 7(1)-Hydroxychlorophyll a + 2 Reduced ferredoxin + 2 H+ <=> Chlorophyll a + 2 Oxidized ferredoxin + H2O (R09071, EC 1.17.7.2). Catalysed by 7-hydroxymethyl chlorophyll a reductase: 127323956.
* Chlorophyll b <=> 7(1)-Hydroxychlorophyll a. 7(1)-Hydroxychlorophyll a + NADP+ <=> Chlorophyll b + NADPH + H+ (R09070, EC 1.1.1.294). Catalysed by chlorophyll(ide) b reductase: 127293615, 127341978.
* Chlorophyllide b <=> Chlorophyll b. Chlorophyll b + H2O <=> Chlorophyllide b + Phytol (R09068, EC 3.1.1.14). Catalysed by chlorophyllase: 127331196, 127336901, 139829682.
* 7(1)-Hydroxychlorophyllide a <=> Chlorophyllide b. 7(1)-Hydroxychlorophyllide a + NAD+ <=> Chlorophyllide b + NADH + H+ (R08914, EC 1.1.1.294). Catalysed by chlorophyll(ide) b reductase: 127293615, 127341978.
* 7(1)-Hydroxychlorophyllide a <=> Chlorophyllide b. 7(1)-Hydroxychlorophyllide a + NADP+ <=> Chlorophyllide b + NADPH + H+ (R08915, EC 1.1.1.294). Catalysed by chlorophyll(ide) b reductase: 127293615, 127341978.
* Chlorophyllide <=> Pheophorbide a. Chlorophyllide + 2 H+ <=> Pheophorbide a + Magnesium cation (R09033, EC 4.99.1.10). Catalysed by magnesium dechelatase: 127302582, 127345910.
* Pheophorbide a <=> Red chlorophyll catabolite. Pheophorbide a + 2 Reduced ferredoxin + 2 H+ + Oxygen <=> Red chlorophyll catabolite + 2 Oxidized ferredoxin (R08921, EC 1.14.15.17). Catalysed by pheophorbide a oxygenase: 127296692.
* Bacteriochlorophyllide a <=> Geranylgeranyl bacteriochlorophyllide a. Geranylgeranyl diphosphate + Bacteriochlorophyllide a <=> Geranylgeranyl bacteriochlorophyllide a + Diphosphate (R11514, EC 2.5.1.133). Catalysed by chlorophyll/bacteriochlorophyll a synthase: 127311589.
* Divinyl chlorophyllide a <=> Divinylprotochlorophyllide. Divinyl chlorophyllide a + NADP+ <=> Divinylprotochlorophyllide + NADPH + H+ (R06286, EC 1.3.1.33). Catalysed by protochlorophyllide reductase: 127302547, 127337122.
* (-)-Epiafzelechin <=> Pelargonidin. (-)-Epiafzelechin + 2 NADP+ <=> Pelargonidin + 2 NADPH + H+ (R06541, EC 1.3.1.77). Catalysed by anthocyanidin reductase: 127319508, 127330289, 127335043, 127336090, 127336091, 127336092, 127336093, 127336094.
* (-)-Epicatechin <=> Cyanidin. (-)-Epicatechin + 2 NADP+ <=> Cyanidin + 2 NADPH + H+ (R06542, EC 1.3.1.77). Catalysed by anthocyanidin reductase: 127319508, 127330289, 127335043, 127336090, 127336091, 127336092, 127336093, 127336094.
* Cyanidin <=> Leucocyanidin. Cyanidin + Succinate + CO2 + 2 H2O <=> Leucocyanidin + 2-Oxoglutarate + Oxygen + H+ (R05036, EC 1.14.20.4). Catalysed by anthocyanidin synthase: 127311674.
* Leucocyanidin <=> Taxifolin. Leucocyanidin + NADP+ <=> Taxifolin + NADPH + H+ (R03636, EC 1.1.1.219). Catalysed by bifunctional dihydroflavonol 4-reductase/flavanone 4-reductase: 127343060.
* Leucocyanidin <=> Taxifolin. Leucocyanidin + 2-Oxoglutarate + Oxygen <=> Taxifolin + Succinate + CO2 + H2O (R05723, EC 1.14.20.4). Catalysed by anthocyanidin synthase: 127311674.
* Leucocyanidin <=> (+)-Catechin. Leucocyanidin + NADPH + H+ <=> (+)-Catechin + NADP+ + H2O (R06532, EC 1.17.1.3). Catalysed by leucoanthocyanidin reductase: 127349037.
* Cyanidin <=> Cyanidin 3-O-glucoside. Cyanidin + UDP-glucose <=> Cyanidin 3-O-glucoside + UDP (R06535, EC 2.4.1.115). Catalysed by anthocyanidin 3-O-glucosyltransferase: 127311709, 127317887, 127336551.
* (-)-Epigallocatechin <=> Delphinidin. (-)-Epigallocatechin + 2 NADP+ <=> Delphinidin + 2 NADPH + H+ (R06543, EC 1.3.1.77). Catalysed by anthocyanidin reductase: 127319508, 127330289, 127335043, 127336090, 127336091, 127336092, 127336093, 127336094.
* Delphinidin <=> Leucodelphinidin. Delphinidin + Succinate + CO2 + 2 H2O <=> Leucodelphinidin + 2-Oxoglutarate + Oxygen + H+ (R05037, EC 1.14.20.4). Catalysed by anthocyanidin synthase: 127311674.
* Leucodelphinidin <=> Dihydromyricetin. Leucodelphinidin + NADP+ <=> Dihydromyricetin + NADPH + H+ (R05038, EC 1.1.1.219). Catalysed by bifunctional dihydroflavonol 4-reductase/flavanone 4-reductase: 127343060.
* Leucodelphinidin <=> (+)-Gallocatechin. Leucodelphinidin + NADPH + H+ <=> (+)-Gallocatechin + NADP+ + H2O (R06533, EC 1.17.1.3). Catalysed by leucoanthocyanidin reductase: 127349037.
* Delphinidin <=> Delphinidin 3-O-glucoside. Delphinidin + UDP-glucose <=> Delphinidin 3-O-glucoside + UDP (R06536, EC 2.4.1.115). Catalysed by anthocyanidin 3-O-glucosyltransferase: 127311709, 127317887, 127336551.
* Lathosterol <=> 7-Dehydrocholesterol. Lathosterol + 2 Ferrocytochrome b5 + Oxygen + 2 H+ <=> 7-Dehydrocholesterol + 2 Ferricytochrome b5 + 2 H2O (R07215, EC 1.14.19.20). Catalysed by Delta7-sterol 5-desaturase: 127338124, 127341072.
* 1,7-Dimethylxanthine <=> 1,7-Dimethyluric acid. 1,7-Dimethylxanthine + Oxygen + H2O <=> 1,7-Dimethyluric acid + Hydrogen peroxide (R07977, EC 1.17.3.2). Catalysed by xanthine dehydrogenase/oxidase: 127326103.
* Primary fluorescent chlorophyll catabolite <=> Red chlorophyll catabolite. Primary fluorescent chlorophyll catabolite + 2 Oxidized ferredoxin <=> Red chlorophyll catabolite + 2 Reduced ferredoxin + 2 H+ (R09032, EC 1.3.7.12). Catalysed by red chlorophyll catabolite reductase: 127304710, 127317400.
* Long-chain aldehyde <=> Alkane. Long-chain aldehyde <=> Alkane + CO (R09466, EC 4.1.99.5). Catalysed by aldehyde decarbonylase: 127300025, 127301502, 127305393, 127307074, 127308070, 127311214, 127335568.
* (2E,6E)-Farnesol <=> trans,trans-Farnesyl phosphate. (2E,6E)-Farnesol + CTP <=> trans,trans-Farnesyl phosphate + CDP (R09849, EC 2.7.1.216). Catalysed by farnesol kinase: 127300139, 127300140, 127344708.
* (+)-Secoisolariciresinol <=> (-)-Lariciresinol. (+)-Secoisolariciresinol + NADP+ <=> (-)-Lariciresinol + NADPH + H+ (R10228, EC 1.23.1.4). Catalysed by pinoresinol/lariciresinol reductase: 127331363, 127343531.
* (-)-Lariciresinol <=> (-)-Pinoresinol. (-)-Lariciresinol + NADP+ <=> (-)-Pinoresinol + NADPH + H+ (R10227, EC 1.23.1.3). Catalysed by pinoresinol/lariciresinol reductase: 127331363, 127343531.
* (2E,6E)-Farnesol <=> 2-trans,6-trans-Farnesal. (2E,6E)-Farnesol + NAD+ <=> 2-trans,6-trans-Farnesal + NADH + H+ (R10412, EC 1.1.1.354). Catalysed by NAD+-dependent farnesol dehydrogenase: 127297005.
* Very-long-chain (3R)-3-hydroxyacyl-CoA <=> Very-long-chain 3-oxoacyl-CoA. Very-long-chain (3R)-3-hydroxyacyl-CoA + NADP+ <=> Very-long-chain 3-oxoacyl-CoA + NADPH + H+ (R10826, EC 1.1.1.330). Catalysed by 17beta-estradiol 17-dehydrogenase / very-long-chain 3-oxoacyl-CoA reductase: 127307292, 127315121, 127317167, 127330524, 127332515, 127337000, 139829992, 139835865.
* Very-long-chain (3R)-3-hydroxyacyl-CoA <=> Very-long-chain trans-2,3-dehydroacyl-CoA. Very-long-chain (3R)-3-hydroxyacyl-CoA <=> Very-long-chain trans-2,3-dehydroacyl-CoA + H2O (R10827, EC 4.2.1.134). Catalysed by very-long-chain (3R)-3-hydroxyacyl-CoA dehydratase: 127321744, 127338003, 127340591, 127346173.
* Very-long-chain trans-2,3-dehydroacyl-CoA <=> Very-long-chain acyl-CoA. Very-long-chain acyl-CoA + NADP+ <=> Very-long-chain trans-2,3-dehydroacyl-CoA + NADPH + H+ (R10828, EC 1.3.1.93). Catalysed by very-long-chain enoyl-CoA reductase: 127340592.
* Bacteriochlorophyll a <=> Geranylgeranyl bacteriochlorophyllide a. Bacteriochlorophyll a + 3 NADP+ <=> Geranylgeranyl bacteriochlorophyllide a + 3 NADPH + 3 H+ (R11226, EC 1.3.1.111). Catalysed by geranylgeranyl diphosphate/geranylgeranyl-bacteriochlorophyllide a reductase: 127306108, 127342370.
* Dihydro-4-coumaroyl-CoA <=> Phloretin. Dihydro-4-coumaroyl-CoA + 3 Malonyl-CoA <=> Phloretin + 4 CoA + 3 CO2 (R12117, EC 2.3.1.74). Catalysed by chalcone synthase: 127292658, 127292660, 127292662, 127292664, 127294961.
* 9-Hydroxy-12-oxo-10(E),15(Z)-octadecadienoic acid <=> 9-Hydroxy-12-oxo-15(Z)-octadecenoic acid. 9-Hydroxy-12-oxo-10(E),15(Z)-octadecadienoic acid + NADPH + H+ <=> 9-Hydroxy-12-oxo-15(Z)-octadecenoic acid + NADP+ (R12141, EC 1.3.1.-). Catalysed by chloroplastic oxoene reductase: 127302238, 127302260, 127334294.
* Links (11R)-Carlactonoic acid and (11R)-Methyl carlactonoate. (11R)-Carlactonoic acid + S-Adenosyl-L-methionine <=> (11R)-Methyl carlactonoate + S-Adenosyl-L-homocysteine (R13561, EC 2.1.1.-). Catalysed by carlactonoate methyltransferase: 127343504.
* UDP-glucose <=> D-Glucose 1-phosphate. UDP-glucose + H2O <=> UMP + D-Glucose 1-phosphate (R00287, EC 3.6.1.9). Catalysed by ectonucleotide pyrophosphatase/phosphodiesterase family member 1/3: 127330693, 127341466.
* UDP-glucose <=> D-Glucose 1-phosphate. UTP + D-Glucose 1-phosphate <=> Diphosphate + UDP-glucose (R00289, EC 2.7.7.64, 2.7.7.9). Catalysed by UTP--glucose-1-phosphate uridylyltransferase: 127308797, 127325905; UDP-sugar pyrophosphorylase: 127312522, 127324064.
* UDP-glucose <=> Amylose. UDP-glucose + Amylose <=> UDP + Amylose (R00292, EC 2.4.1.242). Catalysed by granule-bound starch synthase: 127311452, 127331600.
* D-Fructose <=> D-Fructose 6-phosphate. ATP + D-Fructose <=> ADP + D-Fructose 6-phosphate (R00760, EC 2.7.1.1, 2.7.1.4). Catalysed by hexokinase: 127295296, 127299167, 127308758, 127325964, 127326633, 127330934, 127341524, 127343638, 127343804, 127345678, 139829740; fructokinase: 127291794, 127306044, 127314262, 127317536, 127345074, 139829654.
* UDP-glucose <=> Sucrose 6'-phosphate. UDP-glucose + D-Fructose 6-phosphate <=> UDP + Sucrose 6'-phosphate (R00766, EC 2.4.1.14). Catalysed by sucrose-phosphate synthase: 127294033, 127300976, 127308129, 127316824, 127345356.
* Sucrose 6'-phosphate <=> Sucrose. Sucrose 6'-phosphate + H2O <=> Sucrose + Orthophosphate (R00805, EC 3.1.3.24). Catalysed by sucrose-6-phosphatase: 127311344, 127321979, 127347526.
* Sucrose <=> D-Fructose. Sucrose + H2O <=> D-Fructose + D-Glucose (R00801, EC 3.2.1.20, 3.2.1.26). Catalysed by alpha-glucosidase: 127312099, 127312105, 127312106, 127312107, 127312108, 127348632; beta-fructofuranosidase: 127292971, 127308356, 127308358, 127334603, 127334743, 127334744, 127335749, 127336737; beta-fructofuranosidase: 127294201, 127295547, 127308611, 127327001, 127334536, 127334629, 127334873.
* Sucrose <=> UDP-glucose. UDP-glucose + D-Fructose <=> UDP + Sucrose (R00806, EC 2.4.1.13). Catalysed by sucrose synthase: 127302408, 127314287, 127317859, 127331575, 127332423, 127332665, 127335947.
* UDP-glucose <=> alpha,alpha'-Trehalose 6-phosphate. UDP-glucose + alpha-D-Glucose 6-phosphate <=> UDP + alpha,alpha'-Trehalose 6-phosphate (R02737, EC 2.4.1.15). Catalysed by trehalose 6-phosphate synthase/phosphatase: 127296434, 127299699, 127301287, 127305616, 127318508, 127318665, 127325742, 127326928, 127326994, 127343859.
* alpha,alpha'-Trehalose 6-phosphate <=> alpha,alpha-Trehalose. alpha,alpha'-Trehalose 6-phosphate + H2O <=> alpha,alpha-Trehalose + Orthophosphate (R02778, EC 3.1.3.12). Catalysed by trehalose 6-phosphate phosphatase: 127298267, 127301163, 127305792, 127306784, 127308648, 127315421, 127317625, 127318734, 127321168, 127330009, 127332321, 127332325, 127332576, 127332580, 127335869, 127336018; trehalose 6-phosphate synthase/phosphatase: 127296434, 127299699, 127301287, 127305616, 127318508, 127318665, 127325742, 127326928, 127326994, 127343859.
* Links UDP-glucose and UDP-6-sulfoquinovose. UDP-glucose + Sulfite <=> UDP-6-sulfoquinovose + H2O (R05775, EC 3.13.1.1). Catalysed by UDP-sulfoquinovose synthase: 127327747.
* (S)-3-Methyl-2-oxopentanoic acid + Enzyme N6-(lipoyl)lysine <=> [Dihydrolipoyllysine-residue (2-methylpropanoyl)transferase] S-(2-methylbutanoyl)dihydrolipoyllysine + CO2 (R04225, EC 1.2.4.4). Catalysed by 2-oxoisovalerate dehydrogenase E1 component subunit alpha: 127299632, 127299633; 2-oxoisovalerate dehydrogenase E1 component subunit beta: 127323480.
* Prephytoene diphosphate <=> all-trans-Phytoene + Diphosphate (R07270, EC 2.5.1.32). Catalysed by 15-cis-phytoene synthase: 127298489, 127302899, 127314186, 139829728.
* Episterol + 2 Ferrocytochrome b5 + Oxygen + 2 H+ <=> 5,7,24(28)-Ergostatrienol + 2 Ferricytochrome b5 + 2 H2O (R07505). Catalysed by Delta7-sterol 5-desaturase: 127338124, 127341072.
* Enzyme N6-(dihydrolipoyl)lysine + NAD+ <=> Enzyme N6-(lipoyl)lysine + NADH + H+ (R07618, EC 1.8.1.4). Catalysed by dihydrolipoyl dehydrogenase: 127291795, 127292417, 127326972, 127327076.

[Other genes on the map]
* 127314555: pyruvate, phosphate dikinase 2 [K01006; EC 2.7.9.1]
* 127295799: pyruvate decarboxylase 2-like [K01568; EC 4.1.1.1]
* 127295800: pyruvate decarboxylase 2 [K01568; EC 4.1.1.1]
* 127295801: pyruvate decarboxylase 2-like [K01568; EC 4.1.1.1]
* 127331285: pyruvate decarboxylase 2-like [K01568; EC 4.1.1.1]
* 127331366: pyruvate decarboxylase 2-like isoform X1 [K01568; EC 4.1.1.1]
* 127341303: pyruvate decarboxylase 1-like [K01568; EC 4.1.1.1]
* 127334604: N-carbamoylputrescine amidase [K12251; EC 3.5.1.53]
* 127307668: cytochrome P450 734A2-like [K15639; EC 1.14.-.-]
* 127313491: cytochrome P450 734A4-like [K15639; EC 1.14.-.-]
* 127331855: cytochrome P450 734A5-like [K15639; EC 1.14.-.-]
* 127341152: cytochrome P450 734A6-like [K15639; EC 1.14.-.-]
* 127307786: cytochrome P450 711A1-like [K20771; EC 1.14.-.-]
* 127311642: cytochrome P450 711A1 [K20771; EC 1.14.-.-]
* 127313207: cytochrome P450 711A1-like [K20771; EC 1.14.-.-]
* 127293413: gamma-glutamyl peptidase 5-like [K22314; EC 3.4.19.16]
* 127298152: gamma-glutamyl peptidase 3-like [K22314; EC 3.4.19.16]
* 127308077: gamma-glutamyl peptidase 5-like [K22314; EC 3.4.19.16]

[Modules complete in this genome]
* Lysine biosynthesis, DAP aminotransferase pathway, aspartate => lysine (M00527)
* Tocopherol/tocotorienol biosynthesis, homogentisate + phytyl/geranylgeranyl-PP => tocopherol/tocotorienol (M00112)
* Jasmonic acid biosynthesis (M00113)
* Valine/isoleucine biosynthesis, pyruvate => valine / 2-oxobutanoate => isoleucine (M00019)
* Cysteine biosynthesis, serine => cysteine (M00021)
* Shikimate pathway, phosphoenolpyruvate + erythrose-4P => chorismate (M00022)
* Tryptophan biosynthesis, chorismate => tryptophan (M00023)
* Riboflavin biosynthesis, plants and bacteria, GTP => riboflavin/FMN/FAD (M00125)
* Ethylene biosynthesis, methionine => ethylene (M00368)
* C10-C20 isoprenoid biosynthesis, bacteria (M00364)
* C10-C20 isoprenoid biosynthesis, plants (M00366)
* Histidine biosynthesis, PRPP => histidine (M00026)
* Tyrosine biosynthesis, chorismate => arogenate => tyrosine (M00040)
* Flavanone biosynthesis, phenylalanine => naringenin (M00137)
* Flavonoid biosynthesis, naringenin => pelargonidin (M00138)
* Monolignol biosynthesis, phenylalanine/tyrosine => monolignol (M00039)
* Glyoxylate cycle (M00012)
* Abscisic acid biosynthesis, plants, 9'-cis-neoxanthin/9-cis-violaxanthin => abscisic acid (M00372)
* Ascorbate biosynthesis, plants, fructose-6P => ascorbate (M00114)
* Cyanogenic glycoside biosynthesis, tyrosine => dhurrin (M00369)
* Threonine biosynthesis, aspartate => homoserine => threonine (M00018)
* Heme biosynthesis, plants and bacteria, glutamate => heme (M00121)
* C5 isoprenoid biosynthesis, mevalonate pathway (M00095)
* C5 isoprenoid biosynthesis, non-mevalonate pathway (M00096)
* Lycopene biosynthesis, geranylgeranyl-PP => lycopene (M00097)
* Photorespiration (M00532)
* Leucine biosynthesis, 2-oxoisovalerate => 2-oxoisocaproate (M00432)
* Phenylalanine biosynthesis, chorismate => arogenate => phenylalanine (M00910)
* Gibberellin A12 biosynthesis, plants, GAPP => GA12 (M00927)
* Phytosterol biosynthesis, squalene 2,3-epoxide => campesterol/sitosterol (M00917)
* Phylloquinone biosynthesis, chorismate (+ phytyl-PP) => phylloquinol (M00932)
* Plastoquinone biosynthesis, homogentisate + solanesyl-PP => plastoquinol (M00933)
* Mugineic acid biosynthesis, methionine => 3-epihydroxymugineic acid (M00953)
* Melatonin biosynthesis, plants, tryptophan => serotonin => melatonin (M00936)
* Gibberellin A4/A1 biosynthesis, plants, GA12/GA53 => GA4/GA1 (M00928)
* Lutein biosynthesis, plants, lycopene => lutein (M01040)
* Xanthophyll cycle (M01046)
* Zeaxanthin biosynthesis, lycopene => beta-carotene => zeaxanthin (M01045)

[Related pathways]
* Glycolysis / Gluconeogenesis; Citrate cycle (TCA cycle); Pentose phosphate pathway; Ascorbate and aldarate metabolism; Cutin, suberine and wax biosynthesis; Steroid biosynthesis; Ubiquinone and other terpenoid-quinone biosynthesis; Arginine biosynthesis; Purine metabolism; Caffeine metabolism; Alanine, aspartate and glutamate metabolism; Glycine, serine and threonine metabolism; Monobactam biosynthesis; Cysteine and methionine metabolism; Valine, leucine and isoleucine degradation; Valine, leucine and isoleucine biosynthesis; Lysine biosynthesis; Histidine metabolism; Tryptophan metabolism; Phenylalanine, tyrosine and tryptophan biosynthesis; Benzoxazinoid biosynthesis; Phosphonate and phosphinate metabolism; Cyanoamino acid metabolism; Starch and sucrose metabolism; Glycerophospholipid metabolism; alpha-Linolenic acid metabolism; Glyoxylate and dicarboxylate metabolism; Butanoate metabolism; Riboflavin metabolism; Pantothenate and CoA biosynthesis; Porphyrin metabolism; Terpenoid backbone biosynthesis; Monoterpenoid biosynthesis; Diterpenoid biosynthesis; Brassinosteroid biosynthesis; Carotenoid biosynthesis; Zeatin biosynthesis; Sesquiterpenoid and triterpenoid biosynthesis; Phenylpropanoid biosynthesis; Flavonoid biosynthesis; Anthocyanin biosynthesis; Flavone and flavonol biosynthesis; Stilbenoid, diarylheptanoid and gingerol biosynthesis; Isoquinoline alkaloid biosynthesis; Tropane, piperidine and pyridine alkaloid biosynthesis; Betalain biosynthesis; Glucosinolate biosynthesis; Biosynthesis of various plant secondary metabolites
